MD3 (SystemsBioinformatics/pub-data): Transport
Organism: Pseudomonas putida KT2440
137 reactions and 147 genes.

1. 2DHGLCNkt tpp
   2-Dehydro-D-gluconate [periplasm] + H+ [periplasm] -> 2-Dehydro-D-gluconate [cytosol] + H+ [cytosol]
   Genes: PP_3377
   MetaNetX MNXR94790

2. 4-aminobutyrate transport in via proton symport (periplasm)
   4-Aminobutanoate [periplasm] + H+ [periplasm] -> 4-Aminobutanoate [cytosol] + H+ [cytosol]
   Genes: PP_4106
   MetaNetX MNXR94994

3. N acetylgalactosamine PTS
   N Acetyl D galactosamine [extracellular space] + Phosphoenolpyruvate [cytosol] -> N Acetyl D galactosamine 6 phosphate C8H16NO9P [cytosol] + Pyruvate [cytosol]
   Genes: PP_0948

4. Pyruvate transport in via proton symport
   H+ [extracellular space] + Pyruvate [extracellular space] <-> H+ [cytosol] + Pyruvate [cytosol]
   Genes: PP_4578
   MetaNetX MNXR103385

5. N-Acetyl-D-glucosamine transport via PEP:Pyr PTS
   N-Acetyl-D-glucosamine [extracellular space] + Phosphoenolpyruvate [cytosol] -> N-Acetyl-D-glucosamine 6-phosphate [cytosol] + Pyruvate [cytosol]
   Genes: PP_0948

6. Cisaconitat transport via diffusion extracellular to periplasm
   Cis-Aconitate [extracellular space] <-> Cis-Aconitate [periplasm]
   Genes: PP_1419
   MetaNetX MNXR95381

7. Acetate reversible transport via proton symport (periplasm)
   Acetate [periplasm] + H+ [periplasm] -> Acetate [cytosol] + H+ [cytosol]
   Genes: PP_1188
   MetaNetX MNXR95429

8. Adenosine transport in via proton symport
   Adenosine [extracellular space] + H+ [extracellular space] <-> Adenosine [cytosol] + H+ [cytosol]
   Genes: PP_3641
   MetaNetX MNXR95461

9. 2 Aminoethyl phosphonate AEP transport via ABC system
   2 Aminoethyl phosphonate [extracellular space] + ATP [cytosol] + H2O [cytosol] -> 2 Aminoethyl phosphonate [cytosol] + ADP [cytosol] + H+ [cytosol] + Phosphate [cytosol]
   Genes: (PP_0825 and PP_0827) or PP_0825

10. 2-oxoglutarate reversible transport via symport (periplasm)
   2-Oxoglutarate [periplasm] + H+ [periplasm] <-> 2-Oxoglutarate [cytosol] + H+ [cytosol]
   Genes: PP_1400
   MetaNetX MNXR95661

11. L-arabinose transport via ABC system, EC 3.6.3.17
   L-Arabinose [extracellular space] + ATP [cytosol] + H2O [cytosol] -> ADP [cytosol] + L-Arabinose [cytosol] + H+ [cytosol] + Phosphate [cytosol]
   Genes: PP_2262
   MetaNetX MNXR95935

12. ARGtiDF
   L-Arginine [extracellular space] <-> L-Arginine [cytosol]
   Genes: PP_1259
   MetaNetX MNXR95951

13. Arginine/ornithine antiporter (periplasm)
   L-Arginine [periplasm] + Ornithine [cytosol] <-> L-Arginine [cytosol] + Ornithine [periplasm]
   Genes: PP_1002
   MetaNetX MNXR95946

14. L-arginine transport via diffusion (extracellular to periplasm)
   L-Arginine [extracellular space] <-> L-Arginine [periplasm]
   Genes: PP_1206
   MetaNetX MNXR95951

15. L-arginine transport via ABC system (periplasm), EC 3.6.3.21
   L-Arginine [periplasm] + ATP [cytosol] + H2O [cytosol] -> ADP [cytosol] + L-Arginine [cytosol] + H+ [cytosol] + Phosphate [cytosol]
   Genes: (PP_1297 and PP_1300 and PP_1298 and PP_1299) or (PP_4483 and PP_4484 and PP_4485 and PP_4486)
   MetaNetX MNXR95952

16. Arsenobetaine transport in via proton symport
   ARSENOBETAINE C5H11AsO2 [extracellular space] + H+ [extracellular space] -> ARSENOBETAINE C5H11AsO2 [cytosol] + H+ [cytosol]
   Genes: PP_3628
   MetaNetX MNXR95962

17. L-aspartate transport via ABC system (periplasm), EC 3.6.3.21
   L-Aspartate [periplasm] + ATP [cytosol] + H2O [cytosol] -> ADP [cytosol] + L-Aspartate [cytosol] + H+ [cytosol] + Phosphate [cytosol]
   Genes: (PP_1297 and PP_1300 and PP_1298 and PP_1299) or (PP_1069 and PP_1068 and PP_1070 and PP_1071)
   MetaNetX MNXR96103

18. Aspartate transport via proton symport (2 H) (periplasm)
   L-Aspartate [periplasm] + 2 H+ [periplasm] -> L-Aspartate [cytosol] + 2 H+ [cytosol]
   Genes: PP_1188
   MetaNetX MNXR96104

19. Bile acid transport in via sodium symport
   Bile acid [extracellular space] + Sodium [extracellular space] -> Bile acid [cytosol] + Sodium [cytosol]
   Genes: PP_3247
   MetaNetX MNXR96254

20. Cobalamin uptake in via ABC transport
   ATP [cytosol] + Cob II alamin C62H88CoN13O14P [extracellular space] + H2O [cytosol] -> ADP [cytosol] + Cob II alamin C62H88CoN13O14P [cytosol] + H+ [cytosol] + Phosphate [cytosol]
   Genes: PP_4687 and PP_2417
   MetaNetX MNXR96474

21. Cadmium transport out via ABC system, EC 3.6.3.3, 3.6.3.46
   ATP [cytosol] + Cadmium [cytosol] + H2O [cytosol] -> ADP [cytosol] + Cadmium [extracellular space] + H+ [cytosol] + Phosphate [cytosol]
   Genes: PP_0041
   MetaNetX MNXR96495

22. Cellobiose transport via PEPPyr PTS
   Cellobiose [extracellular space] + Phosphoenolpyruvate [cytosol] -> 6-Phospho-beta-D-glucosyl-(1,4)-D-glucose [cytosol] + Pyruvate [cytosol]
   Genes: PP_0948

23. Choline transport via ABC system (periplasm)
   ATP [cytosol] + Choline [periplasm] + H2O [cytosol] -> ADP [cytosol] + Choline [cytosol] + H+ [cytosol] + Phosphate [cytosol]
   Genes: (PP_0871 or PP_0869) and PP_0870 and PP_0868
   MetaNetX MNXR96691

24. Citrate transport via diffusion (extracellular to periplasm)
   Citrate [extracellular space] <-> Citrate [periplasm]
   Genes: PP_1419
   MetaNetX MNXR96756

25. Cobalt (Co+2) transport via diffusion (extracellular to cytoplasm)
   Co2+ [cytosol] <-> Co2+ [extracellular space]
   Genes: PP_1843
   MetaNetX MNXR96821

26. L-carnitine transport via ABC system (periplasm)
   ATP [cytosol] + L-Carnitine [periplasm] + H2O [cytosol] -> ADP [cytosol] + L-Carnitine [cytosol] + H+ [cytosol] + Phosphate [cytosol]
   Genes: (PP_0871 or PP_0869) and PP_0870 and PP_0868
   MetaNetX MNXR96905

27. Cytosine transport in via proton symport
   Cytosine [extracellular space] + H+ [extracellular space] -> Cytosine [cytosol] + H+ [cytosol]
   Genes: PP_3641
   MetaNetX MNXR96929

28. Copper export via ATPase, EC 3.6.3.-, 3.6.3.4
   ATP [cytosol] + Copper [cytosol] + H2O [cytosol] -> ADP [cytosol] + Copper [extracellular space] + H+ [cytosol] + Phosphate [cytosol]
   Genes: PP_0586
   MetaNetX MNXR96950

29. L-cysteine uptake via ABC system (periplasm), EC 3.6.3.21
   ATP [cytosol] + L-Cysteine [periplasm] + H2O [cytosol] -> ADP [cytosol] + L-Cysteine [cytosol] + H+ [cytosol] + Phosphate [cytosol]
   Genes: PP_0225 and PP_0226 and PP_0227
   MetaNetX MNXR97025

30. D-lactate transport via proton symport (periplasm)
   H+ [periplasm] + D-Lactate [periplasm] <-> H+ [cytosol] + D-Lactate [cytosol]
   Genes: PP_4735
   MetaNetX MNXR97838

31. Deoxyadenosine transport in via proton symport
   Deoxyadenosine [extracellular space] + H+ [extracellular space] -> Deoxyadenosine [cytosol] + H+ [cytosol]
   Genes: PP_3641
   MetaNetX MNXR97080

32. Deoxyribose transport via ABC system
   ATP [cytosol] + Deoxyribose [extracellular space] + H2O [cytosol] -> ADP [cytosol] + Deoxyribose [cytosol] + H+ [cytosol] + Phosphate [cytosol]
   Genes: PP_2759
   MetaNetX MNXR97782

33. Ethanesulfonate transport via diffusion (extracellular to periplasm)
   Ethanesulfonate [extracellular space] <-> Ethanesulfonate [periplasm]
   Genes: PP_0234
   MetaNetX MNXR97978

34. Iron (II) transport via ABC system
   ATP [cytosol] + Fe2+ [extracellular space] + H2O [cytosol] -> ADP [cytosol] + Fe2+ [cytosol] + H+ [cytosol] + Phosphate [cytosol]
   Genes: PP_1078 and PP_4882 and PP_4881
   MetaNetX MNXR99504

35. Iron (III) transport via ABC system (periplasm to cytoplasm), EC 3.6.3.30
   ATP [cytosol] + Iron (Fe3+) [periplasm] + H2O [cytosol] -> ADP [cytosol] + Iron (Fe3+) [cytosol] + H+ [cytosol] + Phosphate [cytosol]
   Genes: (PP_5195 and PP_5196) or PP_5195
   MetaNetX MNXR99525

36. Ferric iron uptake, plasma membrane
   Iron (Fe3+) [extracellular space] -> Iron (Fe3+) [cytosol]
   Genes: PP_0180
   MetaNetX MNXR99522

37. Ferrichrome transport via ABC system
   ATP [cytosol] + Ferrichrome C24H38FeN9O11 [extracellular space] + H2O [cytosol] -> ADP [cytosol] + Ferrichrome C24H38FeN9O11 [cytosol] + H+ [cytosol] + Phosphate [cytosol]
   Genes: PP_2592 and PP_2591 and PP_2594 and PP_2593
   MetaNetX MNXR99581

38. Fumarate transport via proton symport (2 H) (periplasm)
   Fumarate [periplasm] + 2 H+ [periplasm] -> Fumarate [cytosol] + 2 H+ [cytosol]
   Genes: PP_1188
   MetaNetX MNXR99711

39. Galactarate transport in via proton symport
   D Galactarate [extracellular space] + H+ [extracellular space] -> D Galactarate [cytosol] + H+ [cytosol]
   Genes: PP_3600
   MetaNetX MNXR99962

40. D-glucose transport via ABC system, EC 3.6.3.17
   ATP [cytosol] + D-Glucose [extracellular space] + H2O [cytosol] -> ADP [cytosol] + D-Glucose [cytosol] + H+ [cytosol] + Phosphate [cytosol]
   Genes: PP_2263
   MetaNetX MNXR100236

41. D-glucose transport via ABC system (periplasm), EC 3.6.3.17
   ATP [cytosol] + D-Glucose [periplasm] + H2O [cytosol] -> ADP [cytosol] + D-Glucose [cytosol] + H+ [cytosol] + Phosphate [cytosol]
   Genes: PP_1018 and PP_1015 and PP_1016 and PP_1017
   MetaNetX MNXR100236

42. D-gluconate transport via proton symport, reversible (periplasm)
   D-Gluconate [periplasm] + H+ [periplasm] <-> D-Gluconate [cytosol] + H+ [cytosol]
   Genes: PP_3417
   MetaNetX MNXR100209

43. D-glucose transport via PEP:Pyr PTS
   D-Glucose [extracellular space] + Phosphoenolpyruvate [cytosol] -> D-Glucose 6-phosphate [cytosol] + Pyruvate [cytosol]
   Genes: PP_0948

44. D-glucarate transport via proton symport, reversible
   D-Glucarate [extracellular space] + H+ [extracellular space] -> D-Glucarate [cytosol] + H+ [cytosol]
   Genes: PP_3600
   MetaNetX MNXR100221

45. Na+/glutamate symport
   L-Glutamate [extracellular space] + Sodium [extracellular space] -> L-Glutamate [cytosol] + Sodium [cytosol]
   Genes: PP_5131
   MetaNetX MNXR100285

46. L-glutamate transport via diffusion (extracellular to periplasm)
   L-Glutamate [extracellular space] <-> L-Glutamate [periplasm]
   Genes: PP_0883
   MetaNetX MNXR100301

47. L-glutamate transport via ABC system (periplasm), EC 3.6.3.21
   ATP [cytosol] + L-Glutamate [periplasm] + H2O [cytosol] -> ADP [cytosol] + L-Glutamate [cytosol] + H+ [cytosol] + Phosphate [cytosol]
   Genes: (PP_1297 and PP_1300 and PP_1298 and PP_1299) or (PP_1069 and PP_1068 and PP_1070 and PP_1071)
   MetaNetX MNXR100299

48. Na+/glutamate symport (periplasm)
   L-Glutamate [periplasm] + Sodium [periplasm] -> L-Glutamate [cytosol] + Sodium [cytosol]
   Genes: PP_0996
   MetaNetX MNXR100285

49. Glycerol 3 phosphate transport in via proton symport
   Glycerol 3-phosphate [extracellular space] + H+ [extracellular space] -> Glycerol 3-phosphate [cytosol] + H+ [cytosol]
   Genes: PP_2548
   MetaNetX MNXR100309

50. Glycine betaine transport via proton symport, reversible
   Glycine betaine [extracellular space] + H+ [extracellular space] <-> Glycine betaine [cytosol] + H+ [cytosol]
   Genes: PP_3628
   MetaNetX MNXR100315

51. Glycolate transport via proton symport, reversible (periplasm)
   Glycolate [periplasm] + H+ [periplasm] <-> Glycolate [cytosol] + H+ [cytosol]
   Genes: PP_4735
   MetaNetX MNXR100334

52. Glycerol transport via diffusion (extracellular to periplasm)
   Glycerol [extracellular space] <-> Glycerol [periplasm]
   Genes: PP_1019 or PP_1445
   MetaNetX MNXR100343

53. Glycine transport via diffusion (extracellular to periplasm)
   Glycine [extracellular space] <-> Glycine [periplasm]
   Genes: PP_0883
   MetaNetX MNXR100371

54. Glycine transport via ABC system
   ATP [cytosol] + Glycine [periplasm] + H2O [cytosol] <-> ADP [cytosol] + Glycine [cytosol] + H+ [cytosol] + Phosphate [cytosol]
   Genes: PP_1297 and PP_1300 and PP_1298 and PP_1299
   MetaNetX MNXR100367

55. Guanosine transport in via proton symport
   Guanosine [extracellular space] + H+ [extracellular space] <-> Guanosine [cytosol] + H+ [cytosol]
   Genes: PP_3641
   MetaNetX MNXR100434

56. Hexadecanoate transport via proton symport
   H+ [periplasm] + Hexadecanoate (n-C16:0) [periplasm] -> H+ [cytosol] + Hexadecanoate (n-C16:0) [cytosol]
   Genes: PP_1689
   MetaNetX MNXR100583

57. Mercury transport
   Mercury charged 2 Hg [extracellular space] <-> Mercury charged 2 [cytosol]
   Genes: PP_0588
   MetaNetX MNXR100625

58. L histidine reversible transport via proton symport
   H+ [extracellular space] + L-Histidine [extracellular space] -> H+ [cytosol] + L-Histidine [cytosol]
   Genes: PP_0660
   MetaNetX MNXR100645

59. L-histidine transport via diffusion (extracellular to periplasm)
   L-Histidine [extracellular space] <-> L-Histidine [periplasm]
   Genes: PP_0799
   MetaNetX MNXR100649

60. L-histidine transport via ABC system (periplasm), EC 3.6.3.21
   ATP [cytosol] + H2O [cytosol] + L-Histidine [periplasm] -> ADP [cytosol] + H+ [cytosol] + L-Histidine [cytosol] + Phosphate [cytosol]
   Genes: PP_1297 and PP_1300 and PP_1298 and PP_1299
   MetaNetX MNXR100644

61. Citrate transport via diffusion extracellular to periplasm
   Isocitrate [extracellular space] <-> Isocitrate [periplasm]
   Genes: PP_1419
   MetaNetX MNXR100788

62. L-isoleucine transport via ABC system (periplasm)
   ATP [cytosol] + H2O [cytosol] + L-Isoleucine [periplasm] -> ADP [cytosol] + H+ [cytosol] + L-Isoleucine [cytosol] + Phosphate [cytosol]
   Genes: (PP_1138 and PP_1139 and PP_1141 and PP_1137 and PP_1140) or (PP_1297 and PP_1300 and PP_1298 and PP_1299) or (PP_4863 and PP_4866 and PP_4867 and PP_4864 and PP_4865)
   MetaNetX MNXR100821

63. Inosine transport in via proton symport
   H+ [extracellular space] + Inosine [extracellular space] <-> H+ [cytosol] + Inosine [cytosol]
   Genes: PP_3641
   MetaNetX MNXR100850

64. Isethionate transport via diffusion (extracellular to periplasm)
   Isethionic acid [extracellular space] <-> Isethionic acid [periplasm]
   Genes: PP_0234
   MetaNetX MNXR100881

65. L lactate reversible transport via proton symport
   H+ [extracellular space] + L-Lactate [extracellular space] <-> H+ [cytosol] + L-Lactate [cytosol]
   Genes: PP_4578
   MetaNetX MNXR101277

66. L-lactate reversible transport via proton symport (periplasm)
   H+ [periplasm] + L-Lactate [periplasm] <-> H+ [cytosol] + L-Lactate [cytosol]
   Genes: PP_4735
   MetaNetX MNXR101277

67. L-leucine transport via ABC system (periplasm)
   ATP [cytosol] + H2O [cytosol] + L-Leucine [periplasm] -> ADP [cytosol] + H+ [cytosol] + L-Leucine [cytosol] + Phosphate [cytosol]
   Genes: (PP_1138 and PP_1139 and PP_1141 and PP_1137 and PP_1140) or (PP_4863 and PP_4866 and PP_4867 and PP_4864 and PP_4865) or (PP_1297 and PP_1300 and PP_1298 and PP_1299)
   MetaNetX MNXR101054

68. LYStiDF
   L-Lysine [extracellular space] <-> L-Lysine [cytosol]
   Genes: PP_1259
   MetaNetX MNXR101269

69. Malate transport via proton symport (2 H) (periplasm)
   2 H+ [periplasm] + L-Malate [periplasm] -> 2 H+ [cytosol] + L-Malate [cytosol]
   Genes: PP_1188
   MetaNetX MNXR101370

70. Maltose transport via ABC system, EC 3.6.3.19
   ATP [cytosol] + H2O [cytosol] + Maltose [extracellular space] -> ADP [cytosol] + H+ [cytosol] + Maltose [cytosol] + Phosphate [cytosol]
   Genes: PP_2263
   MetaNetX MNXR101362

71. MALTHPabc
   ATP [cytosol] + H2O [cytosol] + Maltoheptaose [extracellular space] -> ADP [cytosol] + H+ [cytosol] + Maltoheptaose [cytosol] + Phosphate [cytosol]
   Genes: PP_2263
   MetaNetX MNXR101352

72. D-mannose transport via PEP:Pyr PTS
   D-Mannose [extracellular space] + Phosphoenolpyruvate [cytosol] -> D-Mannose 6-phosphate [cytosol] + Pyruvate [cytosol]
   Genes: PP_0948

73. L-methionine transport via ABC system
   ATP [cytosol] + H2O [cytosol] + L-Methionine [extracellular space] -> ADP [cytosol] + H+ [cytosol] + L-Methionine [cytosol] + Phosphate [cytosol]
   Genes: PP_0113 and PP_0114
   MetaNetX MNXR101489

74. D-methionine transport via ABC system
   ATP [cytosol] + H2O [cytosol] + D-Methionine [extracellular space] -> ADP [cytosol] + H+ [cytosol] + D-Methionine [cytosol] + Phosphate [cytosol]
   Genes: PP_0113 and PP_0114
   MetaNetX MNXR101472

75. L methionine S oxide transport via ABC system
   ATP [cytosol] + H2O [cytosol] + L Methionine S oxide [extracellular space] -> ADP [cytosol] + H+ [cytosol] + L Methionine S oxide [cytosol] + Phosphate [cytosol]
   Genes: PP_0113 and PP_0114
   MetaNetX MNXR101482

76. L methionine R oxide transport via ABC system
   ATP [cytosol] + H2O [cytosol] + L methionine R oxide [extracellular space] -> ADP [cytosol] + H+ [cytosol] + L methionine R oxide [cytosol] + Phosphate [cytosol]
   Genes: PP_0113 and PP_0114
   MetaNetX MNXR101487

77. Magnesium transport in/out via permease (no H+)
   Magnesium [cytosol] <-> Magnesium [extracellular space]
   Genes: PP_1843
   MetaNetX MNXR101507

78. Manganese transport via ABC system, EC 3.6.3.35
   ATP [cytosol] + H2O [cytosol] + Manganese [extracellular space] -> ADP [cytosol] + H+ [cytosol] + Manganese [cytosol] + Phosphate [cytosol]
   Genes: PP_3803

79. Mannitol transport via PEP:Pyr PTS
   D-Mannitol [extracellular space] + Phosphoenolpyruvate [cytosol] -> D-Mannitol 1-phosphate [cytosol] + Pyruvate [cytosol]
   Genes: PP_0948

80. Molybdate transport via ABC system, EC 3.6.3.29
   ATP [cytosol] + H2O [cytosol] + Molybdate [extracellular space] -> ADP [cytosol] + H+ [cytosol] + Molybdate [cytosol] + Phosphate [cytosol]
   Genes: PP_3829
   MetaNetX MNXR101689

81. Methanesulfonate transport via diffusion (extracellular to periplasm)
   Methanesulfonate [extracellular space] <-> Methanesulfonate [periplasm]
   Genes: PP_0234
   MetaNetX MNXR101742

82. Sodium proton antiporter  HNA is 11
   H+ [extracellular space] + Sodium [cytosol] -> H+ [cytosol] + Sodium [extracellular space]
   Genes: PP_2226 or PP_2228 or PP_2230
   MetaNetX MNXR101803

83. Sodium proton antiporter  HNA is 11
   H+ [extracellular space] + Sodium [cytosol] -> H+ [cytosol] + Sodium [extracellular space]
   Genes: PP_2229 and PP_2225
   MetaNetX MNXR101803

84. Sodium proton antiporter (H:NA is 1.5)
   3 H+ [extracellular space] + 2 Sodium [cytosol] -> 3 H+ [cytosol] + 2 Sodium [extracellular space]
   Genes: PP_1587 or PP_3556
   MetaNetX MNXR101914

85. Sodium proton antiporter (H:NA is 1.5) (periplasm)
   3 H+ [periplasm] + 2 Sodium [cytosol] -> 3 H+ [cytosol] + 2 Sodium [periplasm]
   Genes: PP_4031
   MetaNetX MNXR101914

86. Sodium proton antiporter (H:NA is 2)
   2 H+ [extracellular space] + Sodium [cytosol] -> 2 H+ [cytosol] + Sodium [extracellular space]
   Genes: PP_1587 or PP_3556
   MetaNetX MNXR101915

87. Sodium proton antiporter (H:NA is 2) (periplasm)
   2 H+ [periplasm] + Sodium [cytosol] -> 2 H+ [cytosol] + Sodium [periplasm]
   Genes: PP_1132
   MetaNetX MNXR101915

88. Ammonia reversible transport (periplasm)
   Ammonium [periplasm] <-> Ammonium [cytosol]
   Genes: PP_5233
   MetaNetX MNXR101950

89. Nitrite transport in via proton symport, reversible (periplasm)
   H+ [periplasm] + Nitrite [periplasm] <-> H+ [cytosol] + Nitrite [cytosol]
   Genes: PP_1156
   MetaNetX MNXR101984

90. Nitrate transport via ABC system (periplasm), EC 3.6.3.26
   ATP [cytosol] + H2O [cytosol] + Nitrate [periplasm] -> ADP [cytosol] + H+ [cytosol] + Nitrate [cytosol] + Phosphate [cytosol]
   Genes: PP_2094
   MetaNetX MNXR101991

91. Nitrate transport in via proton symport
   H+ [extracellular space] + Nitrate [extracellular space] -> H+ [cytosol] + Nitrate [cytosol]
   Genes: PP_2092
   MetaNetX MNXR101993

92. Octadecanoate transport via proton symport
   H+ [periplasm] + Octadecanoate (n-C18:0) [periplasm] -> H+ [cytosol] + Octadecanoate (n-C18:0) [cytosol]
   Genes: PP_2163
   MetaNetX MNXR102142

93. Octadecenoate transport via proton symport
   H+ [periplasm] + Octadecenoate (n-C18:1) [periplasm] -> H+ [cytosol] + Octadecenoate (n-C18:1) [cytosol]
   Genes: PP_2163
   MetaNetX MNXR102143

94. Ornithine transport via diffusion
   Ornithine [extracellular space] <-> Ornithine [cytosol]
   Genes: PP_1259
   MetaNetX MNXR102223

95. Pentasulfonate transport via diffusion  extracellular to periplasm
   Pentanesulfonate [extracellular space] <-> Pentanesulfonate [periplasm]
   Genes: PP_0234
   MetaNetX MNXR102485

96. Pentso3abcpp
   ATP [cytosol] + H2O [cytosol] + Pentanesulfonate [periplasm] -> ADP [cytosol] + H+ [cytosol] + Pentanesulfonate [cytosol] + Phosphate [cytosol]
   Genes: (PP_0233 and PP_0232 and PP_0231) or (PP_0237 and PP_0240 and PP_0239)
   MetaNetX MNXR105297

97. Phosphate transport via ABC system (uptake, periplasm), EC 3.6.3.27
   ATP [cytosol] + H2O [cytosol] + Phosphate [periplasm] -> ADP [cytosol] + H+ [cytosol] + 2 Phosphate [cytosol]
   Genes: (PP_5328 and PP_5329 and PP_5326 and PP_5327) or (PP_2657 and PP_2656 and PP_2659 and PP_2658)
   MetaNetX MNXR102870

98. L proline reversible transport via proton symport
   H+ [extracellular space] + L-Proline [extracellular space] <-> H+ [cytosol] + L-Proline [cytosol]
   Genes: PP_5330
   MetaNetX MNXR103211

99. L-proline transport via diffusion (extracellular to periplasm)
   L-Proline [extracellular space] <-> L-Proline [periplasm]
   Genes: PP_5250
   MetaNetX MNXR103213

100. Putrescine transport via ABC system (periplasm), EC 3.6.3.31
   ATP [cytosol] + H2O [cytosol] + Putrescine [periplasm] -> ADP [cytosol] + H+ [cytosol] + Phosphate [cytosol] + Putrescine [cytosol]
   Genes: (PP_0413 and PP_0412 and PP_0411 and PP_0414) or (PP_5182 and PP_5179 and PP_5178 and PP_5177) or (PP_5179 and PP_5178 and PP_5177 and PP_5180)
   MetaNetX MNXR103338

101. Puromycin efflux  via ABC system
   ATP [cytosol] + H2O [cytosol] + Puromycin [cytosol] -> ADP [cytosol] + H+ [cytosol] + Phosphate [cytosol] + Puromycin [extracellular space]
   Genes: PP_1388
   MetaNetX MNXR103351

102. Quinate transport via diffusion (extracellular to periplasm)
   Quinate [extracellular space] <-> Quinate [periplasm]
   Genes: PP_3570
   MetaNetX MNXR103397

103. D-ribose transport via ABC system (periplasm), EC 3.6.3.17
   ATP [cytosol] + H2O [cytosol] + D-Ribose [periplasm] -> ADP [cytosol] + H+ [cytosol] + Phosphate [cytosol] + D-Ribose [cytosol]
   Genes: PP_2459 and PP_2455 and PP_2454 and PP_2456
   MetaNetX MNXR104034

104. Ribokinase, EC 2.7.1.15
   ATP + D-Ribose <-> ADP + H+ + Alpha-D-Ribose 5-phosphate  (cytosol)
   Genes: PP_2458
   MetaNetX MNXR103431

105. D ribose transport out via ABC system
   ATP [cytosol] + H2O [cytosol] + D-Ribose [cytosol] -> ADP [cytosol] + H+ [cytosol] + Phosphate [cytosol] + D-Ribose [extracellular space]
   Genes: PP_2759
   MetaNetX MNXR104035

106. D-ribose transport via ABC system, EC 3.6.3.17
   ATP [cytosol] + H2O [cytosol] + D-Ribose [extracellular space] -> ADP [cytosol] + H+ [cytosol] + Phosphate [cytosol] + D-Ribose [cytosol]
   Genes: PP_2263
   MetaNetX MNXR104034

107. Nicotinamide riboside transport
   N Ribosylnicotinamide [periplasm] -> N Ribosylnicotinamide [cytosol]
   Genes: PP_2860
   MetaNetX MNXR104059

108. D-sorbitol transport via PEP:Pyr PTS
   Phosphoenolpyruvate [cytosol] + D-Sorbitol [extracellular space] -> Pyruvate [cytosol] + D-Sorbitol 6-phosphate [cytosol]
   Genes: PP_0948

109. L-serine reversible transport via proton symport (periplasm)
   H+ [periplasm] + L-Serine [periplasm] <-> H+ [cytosol] + L-Serine [cytosol]
   Genes: PP_3589
   MetaNetX MNXR104352

110. SKMt2
   H+ [extracellular space] + Shikimate [extracellular space] <-> H+ [cytosol] + Shikimate [cytosol]
   Genes: PP_1458
   MetaNetX MNXR104393

111. Sulfate transport in via proton symport
   H+ [extracellular space] + Sulfate [extracellular space] -> H+ [cytosol] + Sulfate [cytosol]
   Genes: PP_0101

112. Sulfate transport via sodium symport
   2 Sodium [extracellular space] + Sulfate [extracellular space] <-> 2 Sodium [cytosol] + Sulfate [cytosol]
   Genes: PP_3931
   MetaNetX MNXR104467

113. Spermidine transport via ABC system (periplasm), EC 3.6.3.31
   ATP [cytosol] + H2O [cytosol] + Spermidine [periplasm] -> ADP [cytosol] + H+ [cytosol] + Phosphate [cytosol] + Spermidine [cytosol]
   Genes: PP_0413 and PP_0412 and PP_0411 and PP_0414
   MetaNetX MNXR104494

114. Spermidine transport in via proton antiport
   H+ [extracellular space] + Spermidine [cytosol] -> H+ [cytosol] + Spermidine [extracellular space]
   Genes: PP_0484
   MetaNetX MNXR104497

115. Succinate transport via proton symport (2 H) (periplasm)
   2 H+ [periplasm] + Succinate [periplasm] -> 2 H+ [cytosol] + Succinate [cytosol]
   Genes: PP_1188
   MetaNetX MNXR104620

116. Sucrose transport via PEP:Pyr PTS
   Phosphoenolpyruvate [cytosol] + Sucrose [extracellular space] -> Pyruvate [cytosol] + Sucrose 6-phosphate [cytosol]
   Genes: PP_0948

117. Sulfate transport via ABC system, EC 3.6.3.25
   ATP [cytosol] + H2O [cytosol] + Sulfate [extracellular space] -> ADP [cytosol] + H+ [cytosol] + Phosphate [cytosol] + Sulfate [cytosol]
   Genes: PP_1407
   MetaNetX MNXR104655

118. Taurine transport via diffusion (extracellular to periplasm)
   Taurine [extracellular space] <-> Taurine [periplasm]
   Genes: PP_0234
   MetaNetX MNXR104733

119. L-threonine transport via ABC system (periplasm)
   ATP [cytosol] + H2O [cytosol] + L-Threonine [periplasm] -> ADP [cytosol] + H+ [cytosol] + Phosphate [cytosol] + L-Threonine [cytosol]
   Genes: PP_1138 and PP_1139 and PP_1141 and PP_1137 and PP_1140
   MetaNetX MNXR104849

120. Trehalose  transport via ABC system
   ATP [cytosol] + H2O [cytosol] + Trehalose [extracellular space] -> ADP [cytosol] + H+ [cytosol] + Phosphate [cytosol] + Trehalose [cytosol]
   Genes: PP_2263
   MetaNetX MNXR104930

121. Trehalose transport via PEP:Pyr PTS, EC 2.7.1.69
   Phosphoenolpyruvate [cytosol] + Trehalose [extracellular space] -> Pyruvate [cytosol] + Alpha,alpha'-Trehalose 6-phosphate [cytosol]
   Genes: PP_0948

122. Thiosulfate transport via ABC system, EC 3.6.3.25
   ATP [cytosol] + H2O [cytosol] + Thiosulfate [extracellular space] -> ADP [cytosol] + H+ [cytosol] + Phosphate [cytosol] + Thiosulfate [cytosol]
   Genes: PP_1407
   MetaNetX MNXR104964

123. L-tyrosine transport via diffusion (extracellular to periplasm)
   L-Tyrosine [extracellular space] <-> L-Tyrosine [periplasm]
   Genes: PP_3630
   MetaNetX MNXR105002

124. Uracil transport via facilated diffusion
   Uracil [extracellular space] <-> Uracil [cytosol]
   Genes: PP_0745
   MetaNetX MNXR105147

125. Uracil transport in via proton symport
   H+ [extracellular space] + Uracil [extracellular space] -> H+ [cytosol] + Uracil [cytosol]
   Genes: PP_4309
   MetaNetX MNXR105148

126. Urea transport via ABC system (periplasm)
   ATP [cytosol] + H2O [cytosol] + Urea [periplasm] -> ADP [cytosol] + H+ [cytosol] + Phosphate [cytosol] + Urea [cytosol]
   Genes: PP_4844 and PP_4843 and PP_4841
   MetaNetX MNXR105155

127. L-valine transport via ABC system (periplasm)
   ATP [cytosol] + H2O [cytosol] + L-Valine [periplasm] -> ADP [cytosol] + H+ [cytosol] + Phosphate [cytosol] + L-Valine [cytosol]
   Genes: (PP_1297 and PP_1300 and PP_1298 and PP_1299) or (PP_1138 and PP_1139 and PP_1141 and PP_1137 and PP_1140) or (PP_4863 and PP_4866 and PP_4867 and PP_4864 and PP_4865) or (PP_1138 and PP_1139 and PP_1141 and PP_1137 and PP_1140)
   MetaNetX MNXR105187

128. Vanillin transport via diffusion  extracellular to periplasm
   Vanillin [extracellular space] <-> Vanillin [periplasm]
   Genes: PP_3739
   MetaNetX MNXR105193

129. Vanillinproton symport transport
   H+ [periplasm] + Vanillin [periplasm] <-> H+ [cytosol] + Vanillin [cytosol]
   Genes: PP_3740
   MetaNetX MNXR105211

130. Vanillate transport via diffusion  extracellular to periplasm
   Vanillate [extracellular space] <-> Vanillate [periplasm]
   Genes: PP_3739
   MetaNetX MNXR105194

131. Vanillateproton symport transport
   H+ [periplasm] + Vanillate [periplasm] <-> H+ [cytosol] + Vanillate [cytosol]
   Genes: PP_3740
   MetaNetX MNXR105192

132. Xanthosine transport in via proton symport
   H+ [extracellular space] + Xanthosine [extracellular space] <-> H+ [cytosol] + Xanthosine [cytosol]
   Genes: PP_3641
   MetaNetX MNXR105246

133. D-xylose transport via ABC system
   ATP [cytosol] + H2O [cytosol] + D-Xylose [extracellular space] -> ADP [cytosol] + H+ [cytosol] + Phosphate [cytosol] + D-Xylose [cytosol]
   Genes: PP_2263
   MetaNetX MNXR105268

134. Acetoin transport via ABC system
   R Acetoin [extracellular space] + ATP [cytosol] + H2O [cytosol] -> R Acetoin [cytosol] + ADP [cytosol] + H+ [cytosol] + Phosphate [cytosol]
   Genes: PP_2317
   MetaNetX MNXR95424

135. Acetoin efflux  via ABC system
   R Acetoin [cytosol] + ATP [cytosol] + H2O [cytosol] -> R Acetoin [extracellular space] + ADP [cytosol] + H+ [cytosol] + Phosphate [cytosol]
   Genes: PP_2317
   MetaNetX MNXR95425

136. Potassium reversible transport  via proton symport
   H+ [extracellular space] + Potassium [extracellular space] -> H+ [cytosol] + Potassium [cytosol]
   Genes: PP_3573
   MetaNetX MNXR100951

137. Potassium transport out via proton antiport
   H+ [extracellular space] + Potassium [cytosol] -> H+ [cytosol] + Potassium [extracellular space]
   Genes: PP_2226 or PP_2228 or PP_2230
   MetaNetX MNXR100939